Glycerophospholipid metabolism in an organism or community that the file does not name
Subsystem of SRR9206140.asm1 (Gibbons-Lab/2021_microbiome_course_data), a genome-scale metabolic model of an organism or community that the file does not name. It holds 106 reactions and 17 genes.
The model file names no subsystems; reactions are grouped by the subsystem or pathway that their identifiers have in BiGG, VMH, KEGG or MetaCyc, so a group may be only a fragment of its pathway.

- 2-Acyl-sn-glycero-3-phosphoethanolamine (n-C14:0) + ATP + Tetradecanoate (n-C14:0) → AMP + Phosphatidylethanolamine (ditetradecanoyl, n-C14:0) + Diphosphate in the cytosol. 2-acyl-glycerophospho-ethanolamine acyltransferase (n-C14:0), encoded by k141_128_113 or k141_76_18.
- 2-Acyl-sn-glycero-3-phosphoethanolamine (n-C16:0) + ATP + Hexadecanoate (n-C16:0) → AMP + Phosphatidylethanolamine (dihexadecanoyl, n-C16:0) + Diphosphate in the cytosol. 2-acyl-glycerophospho-ethanolamine acyltransferase (n-C16:0) (EC 2.3.1.40), encoded by k141_128_113 or k141_76_18.
- 2-Acyl-sn-glycero-3-phosphoethanolamine (n-C18:0) + ATP + Octadecanoate (n-C18:0) → AMP + Phosphatidylethanolamine (dioctadecanoyl, n-C18:0) + Diphosphate in the cytosol. 2-acyl-glycerophospho-ethanolamine acyltransferase (n-C18:0) (EC 2.3.1.40), encoded by k141_128_113 or k141_76_18.
- 2-Acyl-sn-glycero-3-phosphoethanolamine (n-C18:1) + ATP + Octadecenoate (n-C18:1) → AMP + Phosphatidylethanolamine (dioctadec-11-enoyl, n-C18:1) + Diphosphate in the cytosol. 2-acyl-glycerophospho-ethanolamine acyltransferase (n-C18:1), encoded by k141_128_113 or k141_76_18.
- 2-Acyl-sn-glycero-3-phosphoglycerol (n-C16:0) + ATP + Hexadecanoate (n-C16:0) → AMP + Phosphatidylglycerol (dihexadecanoyl, n-C16:0) + Diphosphate in the cytosol. 2-acyl-glycerophospho-glycerol acyltransferase (n-C16:0), encoded by k141_128_113 or k141_76_18.
- 2 Phosphatidylglycerol (dihexadecanoyl, n-C16:0) ⇌ Cardiolipin (tetrahexadecanoyl, n-C16:0) + Glycerol in the cytosol. Cardiolipin synthase (n-C16:0), encoded by k141_52_12.
- CDP-1,2-dihexadecanoylglycerol + Phosphatidylglycerol (dihexadecanoyl, n-C16:0) ⇌ Cardiolipin (tetrahexadecanoyl, n-C16:0) + CMP + H+ in the cytosol. CLS, no gene assigned.
- 2-Acyl-sn-glycero-3-phosphoglycerol (n-C18:1) + ATP + Octadecenoate (n-C18:1) → AMP + Phosphatidylglycerol (dioctadec-11-enoyl, n-C18:1) + Diphosphate in the cytosol. 2-acyl-glycerophospho-glycerol acyltransferase (n-C18:1), encoded by k141_128_113 or k141_76_18.
- Dodecanoyl-ACP (n-C12:0ACP) + H+ + Phosphate → Acyl carrier protein + Dodecanoly-phosphate (n-C12:0) in the cytosol. Acyl-(acyl carrier protein):phosphate acyltransferase (C12:0), encoded by k141_138_68.
- Dodecanoly-phosphate (n-C12:0) + Glycerol 3-phosphate → 1-dodecanoyl-sn-glycerol 3-phosphate + H+ + Phosphate in the cytosol. Acyl-phosphate:glycerol-3-phosphate acyltransferase (C12:0), no gene assigned.
- 1-dodecanoyl-sn-glycerol 3-phosphate + Dodecanoyl-ACP (n-C12:0ACP) → Acyl carrier protein + 1,2-didodecanoyl-sn-glycerol 3-phosphate in the cytosol. 1-tetradecanoyl-sn-glycerol 3-phosphate O-acyltransferase (n-C12:0) (EC 2.3.1.51), encoded by k141_69_25.
- CTP + H+ + 1,2-didodecanoyl-sn-glycerol 3-phosphate → CDP-1,2-didodecanoylglycerol + Diphosphate in the cytosol. CDP-diacylglycerol synthetase (n-C12:0) (EC 2.7.7.41), encoded by k141_107_18 or k141_35_62.
- CDP-1,2-didodecanoylglycerol + Glycerol 3-phosphate → CMP + H+ + Phosphatidylglycerophosphate (didodecanoyl, n-C12:0) in the cytosol. Phosphatidylglycerol synthase (n-C12:0) (EC 2.7.8.5), no gene assigned.
- H2O + Phosphatidylglycerophosphate (didodecanoyl, n-C12:0) → Phosphatidylglycerol (didodecanoyl, n-C12:0) + Phosphate in the cytosol. Phosphatidylglycerol phosphate phosphatase (n-C14:0) (EC 3.1.3.27), encoded by k141_151_1 or k141_66_49.
- CDP-1,2-didodecanoylglycerol + L-Serine → CMP + H+ + Phosphatidylserine (didodecanoyl, n-C12:0) in the cytosol. Phosphatidylserine syntase (n-C12:0) (EC 2.7.8.8), encoded by k141_128_180.
- H+ + Phosphatidylserine (didodecanoyl, n-C12:0) → CO2 + Phosphatidylethanolamine (didodecanoyl, n-C12:0) in the cytosol. Phosphatidylserine decarboxylase (n-C12:0) (EC 4.1.1.65), encoded by k141_128_179.
- H+ + Phosphate + Cis-tetradec-7-enoyl-[acyl-carrier protein] (n-C14:1) → Acyl carrier protein + Tetradecanoyl-phosphate (n-C14:1) in the cytosol. Acyl-(acyl carrier protein):phosphate acyltransferase (C14:1), encoded by k141_138_68.
- H2O + Tetradecanoyl-phosphate (n-C14:1) → 2 H+ + Phosphate + Tetradecenoate (n-C14:1) in the cytosol. Acylphosphatase (C14:1), no gene assigned.
- 2-Acyl-sn-glycero-3-phosphoethanolamine (n-C14:1) + ATP + Tetradecenoate (n-C14:1) → AMP + Phosphatidylethanolamine (ditetradec-7-enoyl, n-C14:1) + Diphosphate in the cytosol. 2-acyl-glycerophospho-ethanolamine acyltransferase (n-C14:1), encoded by k141_128_113 or k141_76_18.
- 2-Acyl-sn-glycero-3-phosphoglycerol (n-C14:1) + ATP + Tetradecenoate (n-C14:1) → AMP + Phosphatidylglycerol (ditetradec-7-enoyl, n-C14:1) + Diphosphate in the cytosol. 2-acyl-glycerophospho-glycerol acyltransferase (n-C14:1), encoded by k141_128_113 or k141_76_18.
- H+ + Cis-hexadec-9-enoyl-[acyl-carrier protein] (n-C16:1) + Phosphate → Acyl carrier protein + Hexadecanoyl-phosphate (n-C16:1) in the cytosol. Acyl-(acyl carrier protein):phosphate acyltransferase (C16:1), encoded by k141_138_68.
- H2O + Hexadecanoyl-phosphate (n-C16:1) → 2 H+ + Hexadecenoate (n-C16:1) + Phosphate in the cytosol. Acylphosphatase (C16:1), no gene assigned.
- 2-Acyl-sn-glycero-3-phosphoethanolamine (n-C16:1) + ATP + Hexadecenoate (n-C16:1) → AMP + Phosphatidylethanolamine (dihexadec-9enoyl, n-C16:1) + Diphosphate in the cytosol. 2-acyl-glycerophospho-ethanolamine acyltransferase (n-C16:1), encoded by k141_128_113 or k141_76_18.
- 2-Acyl-sn-glycero-3-phosphoglycerol (n-C16:1) + ATP + Hexadecenoate (n-C16:1) → AMP + Phosphatidylglycerol (dihexadec-9-enoyl, n-C16:1) + Diphosphate in the cytosol. 2-acyl-glycerophospho-glycerol acyltransferase (n-C16:1), encoded by k141_128_113 or k141_76_18.
- 1,2-Diacyl-sn-glycerol (didodecanoyl, n-C12:0) + ATP → ADP + H+ + 1,2-didodecanoyl-sn-glycerol 3-phosphate in the cytosol. Diacylglycerol kinase (n-C12:0), no gene assigned.
- 1,2-Diacyl-sn-glycerol (ditetradecanoyl, n-C14:0) + ATP → ADP + H+ + 1,2-ditetradecanoyl-sn-glycerol 3-phosphate in the cytosol. Diacylglycerol kinase (n-C14:0), no gene assigned.
- CTP + H+ + 1,2-ditetradecanoyl-sn-glycerol 3-phosphate → CDP-1,2-ditetradecanoylglycerol + Diphosphate in the cytosol. CDP-diacylglycerol synthetase (n-C14:0) (EC 2.7.7.41), encoded by k141_107_18 or k141_35_62.
- CDP-1,2-ditetradecanoylglycerol + Glycerol 3-phosphate → CMP + H+ + Phosphatidylglycerophosphate (ditetradecanoyl, n-C14:0) in the cytosol. Phosphatidylglycerol synthase (n-C14:0), no gene assigned.
- H2O + Phosphatidylglycerophosphate (ditetradecanoyl, n-C14:0) → Phosphatidylglycerol (ditetradecanoyl, n-C14:0) + Phosphate in the cytosol. Phosphatidylglycerol phosphate phosphatase (n-C14:0), encoded by k141_151_1 or k141_66_49.
- 1,2-Diacyl-sn-glycerol (ditetradec-7-enoyl, n-C14:1) + ATP → ADP + H+ + 1,2-ditetradec-7-enoyl-sn-glycerol 3-phosphate in the cytosol. Diacylglycerol kinase (n-C14:1), no gene assigned.
- CTP + H+ + 1,2-ditetradec-7-enoyl-sn-glycerol 3-phosphate → CDP-1,2-ditetradec-7-enoylglycerol + Diphosphate in the cytosol. CDP-diacylglycerol synthetase (n-C14:1) (EC 2.7.7.41), encoded by k141_107_18 or k141_35_62.
- CDP-1,2-ditetradec-7-enoylglycerol + Glycerol 3-phosphate → CMP + H+ + Phosphatidylglycerophosphate (ditetradec-7-enoyl, n-C14:1) in the cytosol. Phosphatidylglycerol synthase (n-C14:1), no gene assigned.
- H2O + Phosphatidylglycerophosphate (ditetradec-7-enoyl, n-C14:1) → Phosphatidylglycerol (ditetradec-7-enoyl, n-C14:1) + Phosphate in the cytosol. Phosphatidylglycerol phosphate phosphatase (n-C14:1), encoded by k141_151_1 or k141_66_49.
- CDP-1,2-ditetradec-7-enoylglycerol + L-Serine → CMP + H+ + Phosphatidylserine (ditetradec-7-enoyl, n-C14:1) in the cytosol. Phosphatidylserine syntase (n-C14:1), encoded by k141_128_180.
- H+ + Phosphatidylserine (ditetradec-7-enoyl, n-C14:1) → CO2 + Phosphatidylethanolamine (ditetradec-7-enoyl, n-C14:1) in the cytosol. Phosphatidylserine decarboxylase (n-C14:1), encoded by k141_128_179.
- 1,2-Diacyl-sn-glycerol (dihexadecanoyl, n-C16:0) + ATP → ADP + H+ + 1,2-dihexadecanoyl-sn-glycerol 3-phosphate in the cytosol. Diacylglycerol kinase (n-C16:0) (EC 2.7.1.107), no gene assigned.
- CTP + H+ + 1,2-dihexadecanoyl-sn-glycerol 3-phosphate → CDP-1,2-dihexadecanoylglycerol + Diphosphate in the cytosol. CDP-diacylglycerol synthetase (n-C16:0) (EC 2.7.7.41), encoded by k141_107_18 or k141_35_62.
- CDP-1,2-dihexadecanoylglycerol + Glycerol 3-phosphate → CMP + H+ + Phosphatidylglycerophosphate (dihexadecanoyl, n-C16:0) in the cytosol. Phosphatidylglycerol synthase (n-C16:0) (EC 2.7.8.5), encoded by k141_66_47.
- H2O + Phosphatidylglycerophosphate (dihexadecanoyl, n-C16:0) → Phosphatidylglycerol (dihexadecanoyl, n-C16:0) + Phosphate in the cytosol. Phosphatidylglycerol phosphate phosphatase (n-C16:0) (EC 3.1.3.27), encoded by k141_151_1 or k141_66_49.
- 1,2-Diacyl-sn-glycerol (dihexadec-9-enoyl, n-C16:1) + ATP → ADP + H+ + 1,2-dihexadec-9-enoyl-sn-glycerol 3-phosphate in the cytosol. Diacylglycerol kinase (n-C16:1), no gene assigned.
- CTP + H+ + 1,2-dihexadec-9-enoyl-sn-glycerol 3-phosphate → CDP-1,2-dihexadec-9-enoylglycerol + Diphosphate in the cytosol. CDP-diacylglycerol synthetase (n-C16:1) (EC 2.7.7.41), encoded by k141_107_18 or k141_35_62.
- CDP-1,2-dihexadec-9-enoylglycerol + Glycerol 3-phosphate → CMP + H+ + Phosphatidylglycerophosphate (dihexadec-9-enoyl, n-C16:1) in the cytosol. Phosphatidylglycerol synthase (n-C16:1) (EC 2.7.8.5), no gene assigned.
- H2O + Phosphatidylglycerophosphate (dihexadec-9-enoyl, n-C16:1) → Phosphatidylglycerol (dihexadec-9-enoyl, n-C16:1) + Phosphate in the cytosol. Phosphatidylglycerol phosphate phosphatase (n-C16:1) (EC 3.1.3.27), encoded by k141_151_1 or k141_66_49.
- CDP-1,2-dihexadec-9-enoylglycerol + L-Serine → CMP + H+ + Phosphatidylserine (dihexadec-9-enoyl, n-C16:1) in the cytosol. Phosphatidylserine syntase (n-C16:1) (EC 2.7.8.8), encoded by k141_128_180.
- H+ + Phosphatidylserine (dihexadec-9-enoyl, n-C16:1) → CO2 + Phosphatidylethanolamine (dihexadec-9enoyl, n-C16:1) in the cytosol. Phosphatidylserine decarboxylase (n-C16:1) (EC 4.1.1.65), encoded by k141_128_179.
- 1,2-Diacyl-sn-glycerol (dioctadecanoyl, n-C18:0) + ATP → ADP + H+ + 1,2-dioctadecanoyl-sn-glycerol 3-phosphate in the cytosol. Diacylglycerol kinase (n-C18:0), no gene assigned.
- CTP + H+ + 1,2-dioctadecanoyl-sn-glycerol 3-phosphate → CDP-1,2-dioctadecanoylglycerol + Diphosphate in the cytosol. CDP-diacylglycerol synthetase (n-C18:0) (EC 2.7.7.41), encoded by k141_107_18 or k141_35_62.
- CDP-1,2-dioctadecanoylglycerol + Glycerol 3-phosphate → CMP + H+ + Phosphatidylglycerophosphate (dioctadecanoyl, n-C18:0) in the cytosol. Phosphatidylglycerol synthase (n-C18:0) (EC 2.7.8.5), no gene assigned.
- H2O + Phosphatidylglycerophosphate (dioctadecanoyl, n-C18:0) → Phosphatidylglycerol (dioctadecanoyl, n-C18:0) + Phosphate in the cytosol. Phosphatidylglycerol phosphate phosphatase (n-C18:0) (EC 3.1.3.27), encoded by k141_151_1 or k141_66_49.
- 1,2-Diacyl-sn-glycerol (dioctadec-11-enoyl, n-C18:1) + ATP → ADP + H+ + 1,2-dioctadec-11-enoyl-sn-glycerol 3-phosphate in the cytosol. Diacylglycerol kinase (n-C18:1), no gene assigned.
- CTP + H+ + 1,2-dioctadec-11-enoyl-sn-glycerol 3-phosphate → CDP-1,2-dioctadec-11-enoylglycerol + Diphosphate in the cytosol. CDP-diacylglycerol synthetase (n-C18:1) (EC 2.7.7.41), encoded by k141_107_18 or k141_35_62.
- CDP-1,2-dioctadec-11-enoylglycerol + Glycerol 3-phosphate → CMP + H+ + Phosphatidylglycerophosphate (dioctadec-11-enoyl, n-C18:1) in the cytosol. Phosphatidylglycerol synthase (n-C18:1) (EC 2.7.8.5), no gene assigned.
- H2O + Phosphatidylglycerophosphate (dioctadec-11-enoyl, n-C18:1) → Phosphatidylglycerol (dioctadec-11-enoyl, n-C18:1) + Phosphate in the cytosol. Phosphatidylglycerol phosphate phosphatase (n-C18:1) (EC 3.1.3.27), encoded by k141_151_1 or k141_66_49.
- Dihydroxyacetone phosphate + H+ + NADH ⇌ Glycerol 3-phosphate + NAD+ in the cytosol. Glycerol 3 phosphate dehydrogenase  NAD (EC 1.1.1.8, 1.1.1.94), encoded by k141_128_50.
- Dodecanoyl-ACP (n-C12:0ACP) + Glycerol 3-phosphate → 1-dodecanoyl-sn-glycerol 3-phosphate + Acyl carrier protein in the cytosol. Glycerol-3-phosphate acyltransferase (C12:0) (EC 2.3.1.15), encoded by k141_138_68.
- Glycerol 3-phosphate + Cis-tetradec-7-enoyl-[acyl-carrier protein] (n-C14:1) → 1-tetradec-7-enoyl-sn-glycerol 3-phosphate + Acyl carrier protein in the cytosol. Glycerol-3-phosphate acyltransferase (C14:1) (EC 2.3.1.15), encoded by k141_138_68.
- 1-tetradec-7-enoyl-sn-glycerol 3-phosphate + Cis-tetradec-7-enoyl-[acyl-carrier protein] (n-C14:1) → Acyl carrier protein + 1,2-ditetradec-7-enoyl-sn-glycerol 3-phosphate in the cytosol. 1-tetradec-7-enoyl-sn-glycerol 3-phosphate O-acyltransferase (n-C14:1) (EC 2.3.1.51), encoded by k141_69_25.
- Glycerol 3-phosphate + Cis-hexadec-9-enoyl-[acyl-carrier protein] (n-C16:1) → 1-hexadec-9-enoyl-sn-glycerol 3-phosphate + Acyl carrier protein in the cytosol. Glycerol-3-phosphate acyltransferase (C16:1) (EC 2.3.1.15), encoded by k141_138_68.
- 1-hexadec-9-enoyl-sn-glycerol 3-phosphate + Cis-hexadec-9-enoyl-[acyl-carrier protein] (n-C16:1) → Acyl carrier protein + 1,2-dihexadec-9-enoyl-sn-glycerol 3-phosphate in the cytosol. 1-hexadec-7-enoyl-sn-glycerol 3-phosphate O-acyltransferase (n-C16:1) (EC 2.3.1.51), encoded by k141_69_25.
- 2-Acyl-sn-glycero-3-phosphoethanolamine (n-C12:0) + H2O → Dodecanoate (n-C12:0) + Sn-Glycero-3-phosphoethanolamine + H+ in the cytosol. Lysophospholipase L2 (2-acylglycerophosphoethanolamine, n-C12:0), no gene assigned.
- 2-Acyl-sn-glycero-3-phosphoethanolamine (n-C12:0) + ATP + Dodecanoate (n-C12:0) → AMP + Phosphatidylethanolamine (didodecanoyl, n-C12:0) + Diphosphate in the cytosol. 2-acyl-glycerophospho-ethanolamine acyltransferase (n-C12:0), encoded by k141_128_113 or k141_76_18.
- 2-Acyl-sn-glycero-3-phosphoglycerol (n-C12:0) + ATP + Dodecanoate (n-C12:0) → AMP + Phosphatidylglycerol (didodecanoyl, n-C12:0) + Diphosphate in the cytosol. 2-acyl-glycerophospho-glycerol acyltransferase (n-C12:0), encoded by k141_128_113 or k141_76_18.
- Sn-Glycero-3-phosphoethanolamine + H2O → Ethanolamine + Glycerol 3-phosphate + H+ in the cytosol. Glycerophosphodiester phosphodiesterase (Glycerophosphoethanolamine) (EC 3.1.4.2, 3.1.4.46), encoded by k141_106_31 or k141_30_22 or k141_47_6.
- 2-Acyl-sn-glycero-3-phosphoethanolamine (n-C14:1) + H2O → Sn-Glycero-3-phosphoethanolamine + H+ + Tetradecenoate (n-C14:1) in the cytosol. Lysophospholipase L2 (2-acylglycerophosphoethanolamine, n-C14:1), no gene assigned.
- 2-Acyl-sn-glycero-3-phosphoethanolamine (n-C16:1) + H2O → Sn-Glycero-3-phosphoethanolamine + H+ + Hexadecenoate (n-C16:1) in the cytosol. Lysophospholipase L2 (2-acylglycerophosphoethanolamine, n-C16:1), no gene assigned.
- 2-Acyl-sn-glycero-3-phosphoglycerol (n-C12:0) + H2O → Dodecanoate (n-C12:0) + Glycerophosphoglycerol + H+ in the cytosol. Lysophospholipase L2 (2-acylglycerophosphoglycerol, n-C12:0), no gene assigned.
- Glycerophosphoglycerol + H2O → Glycerol 3-phosphate + Glycerol + H+ in the cytosol. Glycerophosphodiester phosphodiesterase (Glycerophosphoglycerol) (EC 3.1.4.46), encoded by k141_106_31 or k141_47_6.
- H2O + Phosphatidylglycerophosphate (didodecanoyl, n-C12:0) → Phosphatidylglycerol (didodecanoyl, n-C12:0) + Phosphate in the periplasm. Phosphatidylglycerol phosphate phosphatase (periplasm, n-C14:0) (EC 3.1.3.27), encoded by k141_151_1 or k141_66_49.
- 2 Phosphatidylglycerol (didodecanoyl, n-C12:0) ⇌ Cardiolipin (tetradodecanoyl, n-C12:0) + Glycerol in the periplasm. Cardiolipin synthase (periplasmic, n-C12:0), encoded by k141_52_12 or k141_53_136.
- Cardiolipin (tetradodecanoyl, n-C12:0) + H2O → H+ + 1,2-didodecanoyl-sn-glycerol 3-phosphate + Phosphatidylglycerol (didodecanoyl, n-C12:0) in the periplasm. Cardiolipin hydrolase (periplasm, n-C12:0), no gene assigned.
- H2O + 1,2-didodecanoyl-sn-glycerol 3-phosphate → 1,2-Diacyl-sn-glycerol (didodecanoyl, n-C12:0) + Phosphate in the periplasm. Phosphatidate phosphatase (periplasmic, n-C12:0), no gene assigned.
- H2O + Phosphatidylglycerol (didodecanoyl, n-C12:0) → 2-Acyl-sn-glycero-3-phosphoglycerol (n-C12:0) + Dodecanoate (n-C12:0) + H+ in the periplasm. Phospholipase A1 (phosphatidylglycerol, n-C12:0) (periplasm), no gene assigned.
- 2 Phosphatidylglycerol (ditetradecanoyl, n-C14:0) ⇌ Cardiolipin (tetratetradecanoyl, n-C14:0) + Glycerol in the periplasm. Cardiolipin synthase (periplasmic, n-C14:0), encoded by k141_52_12 or k141_53_136.
- Cardiolipin (tetratetradecanoyl, n-C14:0) + H2O → H+ + 1,2-ditetradecanoyl-sn-glycerol 3-phosphate + Phosphatidylglycerol (ditetradecanoyl, n-C14:0) in the periplasm. Cardiolipin hydrolase (periplasm, n-C14:0), no gene assigned.
- H2O + 1,2-ditetradecanoyl-sn-glycerol 3-phosphate → 1,2-Diacyl-sn-glycerol (ditetradecanoyl, n-C14:0) + Phosphate in the periplasm. Phosphatidate phosphatase (periplasmic, n-C14:0), no gene assigned.
- 2 Phosphatidylglycerol (ditetradec-7-enoyl, n-C14:1) ⇌ Cardiolipin (tetratetradec-7-enoyl, n-C14:1) + Glycerol in the periplasm. Cardiolipin synthase (periplasmic, n-C14:1), encoded by k141_52_12 or k141_53_136.
- Cardiolipin (tetratetradec-7-enoyl, n-C14:1) + H2O → H+ + 1,2-ditetradec-7-enoyl-sn-glycerol 3-phosphate + Phosphatidylglycerol (ditetradec-7-enoyl, n-C14:1) in the periplasm. Cardiolipin hydrolase (periplasm, n-C14:1), no gene assigned.
- H2O + 1,2-ditetradec-7-enoyl-sn-glycerol 3-phosphate → 1,2-Diacyl-sn-glycerol (ditetradec-7-enoyl, n-C14:1) + Phosphate in the periplasm. Phosphatidate phosphatase (periplasmic, n-C14:1), no gene assigned.
- H2O + Phosphatidylglycerol (ditetradec-7-enoyl, n-C14:1) → 2-Acyl-sn-glycero-3-phosphoglycerol (n-C14:1) + H+ + Tetradecenoate (n-C14:1) in the periplasm. Phospholipase A1 (phosphatidylglycerol, n-C14:1) (periplasm), no gene assigned.
- 2 Phosphatidylglycerol (dihexadecanoyl, n-C16:0) ⇌ Cardiolipin (tetrahexadecanoyl, n-C16:0) + Glycerol in the periplasm. Cardiolipin synthase (periplasmic, n-C16:0), encoded by k141_52_12 or k141_53_136.
- Cardiolipin (tetrahexadecanoyl, n-C16:0) + H2O → H+ + 1,2-dihexadecanoyl-sn-glycerol 3-phosphate + Phosphatidylglycerol (dihexadecanoyl, n-C16:0) in the periplasm. Cardiolipin hydrolase (periplasm, n-C16:0), no gene assigned.
- H2O + 1,2-dihexadecanoyl-sn-glycerol 3-phosphate → 1,2-Diacyl-sn-glycerol (dihexadecanoyl, n-C16:0) + Phosphate in the periplasm. Phosphatidate phosphatase (periplasmic, n-C16:0) (EC 3.1.3.4), no gene assigned.
- H2O + Phosphatidylglycerol (dihexadecanoyl, n-C16:0) → 2-Acyl-sn-glycero-3-phosphoglycerol (n-C16:0) + H+ + Hexadecanoate (n-C16:0) in the periplasm. Phospholipase A1 (phosphatidylglycerol, n-C16:0) (periplasm), no gene assigned.
- 2 Phosphatidylglycerol (dihexadec-9-enoyl, n-C16:1) ⇌ Cardiolipin (tetrahexadec-9-enoyl, n-C16:1) + Glycerol in the periplasm. Cardiolipin synthase (periplasmic, n-C16:1), encoded by k141_52_12 or k141_53_136.
- Cardiolipin (tetrahexadec-9-enoyl, n-C16:1) + H2O → H+ + 1,2-dihexadec-9-enoyl-sn-glycerol 3-phosphate + Phosphatidylglycerol (dihexadec-9-enoyl, n-C16:1) in the periplasm. Cardiolipin hydrolase (periplasm, n-C16:1), no gene assigned.
- H2O + 1,2-dihexadec-9-enoyl-sn-glycerol 3-phosphate → 1,2-Diacyl-sn-glycerol (dihexadec-9-enoyl, n-C16:1) + Phosphate in the periplasm. Phosphatidate phosphatase (periplasmic, n-C16:1), no gene assigned.
- H2O + Phosphatidylglycerol (dihexadec-9-enoyl, n-C16:1) → 2-Acyl-sn-glycero-3-phosphoglycerol (n-C16:1) + H+ + Hexadecenoate (n-C16:1) in the periplasm. Phospholipase A1 (phosphatidylglycerol, n-C16:1) (periplasm), no gene assigned.
- 2 Phosphatidylglycerol (dioctadecanoyl, n-C18:0) ⇌ Cardiolipin (tetraoctadecanoyl, n-C18:0) + Glycerol in the periplasm. Cardiolipin synthase (periplasmic, n-C18:0), encoded by k141_52_12 or k141_53_136.
- Cardiolipin (tetraoctadecanoyl, n-C18:0) + H2O → H+ + 1,2-dioctadecanoyl-sn-glycerol 3-phosphate + Phosphatidylglycerol (dioctadecanoyl, n-C18:0) in the periplasm. Cardiolipin hydrolase (periplasm, n-C18:0), no gene assigned.
- H2O + 1,2-dioctadecanoyl-sn-glycerol 3-phosphate → 1,2-Diacyl-sn-glycerol (dioctadecanoyl, n-C18:0) + Phosphate in the periplasm. Phosphatidate phosphatase (periplasmic, n-C18:0), no gene assigned.
- 2 Phosphatidylglycerol (dioctadec-11-enoyl, n-C18:1) ⇌ Cardiolipin (tetraoctadec-11-enoyl, n-C18:1) + Glycerol in the periplasm. Cardiolipin synthase (periplasmic, n-C18:1), encoded by k141_52_12 or k141_53_136.
- Cardiolipin (tetraoctadec-11-enoyl, n-C18:1) + H2O → H+ + 1,2-dioctadec-11-enoyl-sn-glycerol 3-phosphate + Phosphatidylglycerol (dioctadec-11-enoyl, n-C18:1) in the periplasm. Cardiolipin hydrolase (periplasm, n-C18:1), no gene assigned.
- H2O + 1,2-dioctadec-11-enoyl-sn-glycerol 3-phosphate → 1,2-Diacyl-sn-glycerol (dioctadec-11-enoyl, n-C18:1) + Phosphate in the periplasm. Phosphatidate phosphatase (periplasmic, n-C18:1), no gene assigned.
- H2O + Phosphatidylglycerol (dioctadec-11-enoyl, n-C18:1) → 2-Acyl-sn-glycero-3-phosphoglycerol (n-C18:1) + H+ + Vaccenic acid in the periplasm. Phospholipase A1  phosphatidylglycerol  n C181   periplasm, no gene assigned.
- H2O + Phosphatidylglycerophosphate (ditetradecanoyl, n-C14:0) → Phosphatidylglycerol (ditetradecanoyl, n-C14:0) + Phosphate in the periplasm. Phosphatidylglycerol phosphate phosphatase (periplasm, n-C14:0), encoded by k141_151_1 or k141_66_49.
- H2O + Phosphatidylglycerophosphate (ditetradec-7-enoyl, n-C14:1) → Phosphatidylglycerol (ditetradec-7-enoyl, n-C14:1) + Phosphate in the periplasm. Phosphatidylglycerol phosphate phosphatase (periplasm, n-C14:1), encoded by k141_151_1 or k141_66_49.
- H2O + Phosphatidylglycerophosphate (dihexadecanoyl, n-C16:0) → Phosphatidylglycerol (dihexadecanoyl, n-C16:0) + Phosphate in the periplasm. Phosphatidylglycerol phosphate phosphatase (periplasm, n-C16:0) (EC 3.1.3.27), encoded by k141_151_1 or k141_66_49.
- H2O + Phosphatidylglycerophosphate (dihexadec-9-enoyl, n-C16:1) → Phosphatidylglycerol (dihexadec-9-enoyl, n-C16:1) + Phosphate in the periplasm. Phosphatidylglycerol phosphate phosphatase (periplasm, n-C16:1) (EC 3.1.3.27), encoded by k141_151_1 or k141_66_49.
- H2O + Phosphatidylglycerophosphate (dioctadecanoyl, n-C18:0) → Phosphatidylglycerol (dioctadecanoyl, n-C18:0) + Phosphate in the periplasm. Phosphatidylglycerol phosphate phosphatase (periplasm, n-C18:0) (EC 3.1.3.27), encoded by k141_151_1 or k141_66_49.
- H2O + Phosphatidylglycerophosphate (dioctadec-11-enoyl, n-C18:1) → Phosphatidylglycerol (dioctadec-11-enoyl, n-C18:1) + Phosphate in the periplasm. Phosphatidylglycerol phosphate phosphatase (periplasm, n-C18:1) (EC 3.1.3.27), encoded by k141_151_1 or k141_66_49.
- H2O + Phosphatidylethanolamine (didodecanoyl, n-C12:0) → 2-Acyl-sn-glycero-3-phosphoethanolamine (n-C12:0) + Dodecanoate (n-C12:0) + H+ in the periplasm. Phospholipase A1 (phosphatidylethanolamine, n-C12:0) (periplasm), no gene assigned.
- H2O + Phosphatidylethanolamine (ditetradecanoyl, n-C14:0) → 2-Acyl-sn-glycero-3-phosphoethanolamine (n-C14:0) + H+ + Tetradecanoate (n-C14:0) in the periplasm. Phospholipase A1 (phosphatidylethanolamine, n-C14:0) (periplasm), no gene assigned.
- H2O + Phosphatidylethanolamine (ditetradec-7-enoyl, n-C14:1) → 2-Acyl-sn-glycero-3-phosphoethanolamine (n-C14:1) + H+ + Tetradecenoate (n-C14:1) in the periplasm. Phospholipase A1 (phosphatidylethanolamine, n-C14:1) (periplasm), no gene assigned.
- H2O + Phosphatidylethanolamine (dihexadec-9enoyl, n-C16:1) → 2-Acyl-sn-glycero-3-phosphoethanolamine (n-C16:1) + H+ + Hexadecenoate (n-C16:1) in the periplasm. Phospholipase A1 (phosphatidylethanolamine, n-C16:1) (periplasm), no gene assigned.
- H2O + Phosphatidylethanolamine (dioctadecanoyl, n-C18:0) → 2-Acyl-sn-glycero-3-phosphoethanolamine (n-C18:0) + H+ + Octadecanoate (n-C18:0) in the periplasm. Phospholipase A1 (phosphatidylethanolamine, n-C18:0) (periplasm) (EC 3.1.1.32), no gene assigned.
- H2O + Phosphatidylethanolamine (dioctadec-11-enoyl, n-C18:1) → 2-Acyl-sn-glycero-3-phosphoethanolamine (n-C18:1) + H+ + Octadecenoate (n-C18:1) in the periplasm. Phospholipase A1 (phosphatidylethanolamine, n-C18:1) (periplasm), no gene assigned.

Genes: k141_128_113, k141_76_18, k141_138_68, k141_69_25, k141_52_12, k141_53_136, k141_107_18, k141_35_62, k141_128_50, k141_106_31, k141_30_22, k141_47_6, k141_151_1, k141_66_49, k141_66_47, k141_128_179, k141_128_180